Threonine and Lysine Metabolism in an organism or community that the file does not name
Subsystem of iCBI665 (TrinhLab/ctherm-gem), a genome-scale metabolic model of an organism or community that the file does not name. It holds 8 reactions and 10 genes.
The model file names no subsystems; reactions are grouped by the subsystem or pathway that their identifiers have in BiGG, VMH, KEGG or MetaCyc, so a group may be only a fragment of its pathway.

- L Aspartate + ATP -> 4 Phospho L aspartate + ADP in the cytosol_0. ATP L aspartate 4 phosphotransferase (EC 2.7.2.4), encoded by CLO1313_RS04480_CDS_1.
- L Aspartate4 semialdehyde + NADP + Phosphate <-> 4 Phospho L aspartate + H plus + NADPH in the cytosol_0. L Aspartate 4 semialdehyde NADP plus oxidoreductase phosphorylating (EC 1.2.1.11), encoded by CLO1313_RS06375_CDS_1.
- meso 2 6 Diaminopimelate + H plus -> CO2 + L Lysine in the cytosol_0. meso 2 6 diaminoheptanedioate carboxy lyase L lysine forming (EC 4.1.1.20), encoded by CLO1313_RS07770_CDS_1.
- H plus + L Lysine -> Cadaverine + CO2 in the cytosol_0. L lysine carboxy lyase cadaverine forming (EC 4.1.1.18), encoded by CLO1313_RS13160_CDS_1 or CLO1313_RS14055_CDS_1.
- LL 2 6 Diaminopimelate <-> meso 2 6 Diaminopimelate in the cytosol_0. LL 2 6 Diaminoheptanedioate 2 epimerase (EC 5.1.1.7), encoded by CLO1313_RS03355_CDS_1.
- 2 Oxoglutarate + N Succinyl L 2 6 diaminopimelate <-> L Glutamate + N Succinyl L 2 amino 6 oxopimelate in the cytosol_0. N Succinyl L 2 6 diaminoheptanedioate 2 oxoglutarate amino transferase (EC 2.6.1.17), encoded by CLO1313_RS01930_CDS_1 or CLO1313_RS12990_CDS_1.
- ATP + L Homoserine -> ADP + H plus + O Phospho L homoserine in the cytosol_0. ATP L homoserine O phosphotransferase (EC 2.7.1.39), encoded by CLO1313_RS04935_CDS_1.
- H2O + O Phospho L homoserine -> Phosphate + L Threonine in the cytosol_0. O phospho L homoserine phosphate lyase adding waterL threonine forming (EC 4.2.3.1), encoded by CLO1313_RS04450_CDS_1.

Genes: CLO1313_RS07770_CDS_1, CLO1313_RS13160_CDS_1, CLO1313_RS14055_CDS_1, CLO1313_RS04480_CDS_1, CLO1313_RS04450_CDS_1, CLO1313_RS06375_CDS_1, CLO1313_RS03355_CDS_1, CLO1313_RS01930_CDS_1, CLO1313_RS12990_CDS_1, CLO1313_RS04935_CDS_1